Cell Envelope Biosynthesis in Corynebacterium glutamicum ATCC 13032
Subsystem of eciCW773-basic (HanhanXioyoge/ECOMAP), a genome-scale metabolic model of Corynebacterium glutamicum ATCC 13032. It holds 121 reactions and 37 genes.
The model file names no subsystems; reactions are grouped by the subsystem or pathway that their identifiers have in BiGG, VMH, KEGG or MetaCyc, so a group may be only a fragment of its pathway.

1. fatty-acid-CoA ligase (decanoate transport via vectoral Co-A coupling), EC 6.2.1.3
   ATP [cytosol] + CoA [cytosol] + Decanoate (n-C10:0) [extracellular space] + H+ [extracellular space] -> AMP [cytosol] + Decanoyl-CoA (n-C10:0CoA) [cytosol] + H+ [cytosol] + Diphosphate [cytosol]
   Genes: (Cgl0400 and Cgl2296) or 0341

2. fatty-acid-CoA ligase (dodecanoate transport via vectoral Co-A coupling), EC 6.2.1.3
   ATP [cytosol] + CoA [cytosol] + Dodecanoate (n-C12:0) [extracellular space] + H+ [extracellular space] -> AMP [cytosol] + Dodecanoyl-CoA (n-C12:0CoA) [cytosol] + H+ [cytosol] + Diphosphate [cytosol]
   Genes: (Cgl0400 and Cgl2296) or 0341

3. fatty-acid-CoA ligase (tetradecanoate transport via vectoral Co-A coupling), EC 6.2.1.3
   ATP [cytosol] + CoA [cytosol] + H+ [extracellular space] + tetradecanoate (n-C14:0) [extracellular space] -> AMP [cytosol] + H+ [cytosol] + Diphosphate [cytosol] + Tetradecanoyl-CoA (n-C14:0CoA) [cytosol]
   Genes: (Cgl0400 and Cgl2296) or 0341

4. fatty-acid-CoA ligase (tetradecenoate transport via vectoral Co-A coupling), EC 6.2.1.3
   ATP [cytosol] + CoA [cytosol] + H+ [extracellular space] + tetradecenoate (n-C14:1) [extracellular space] -> AMP [cytosol] + H+ [cytosol] + Diphosphate [cytosol] + Tetradecenoyl-CoA (n-C14:1CoA) [cytosol]
   Genes: (Cgl0400 and Cgl2296) or 0341

5. fatty-acid-CoA ligase (hexadecanoate transport via vectoral Co-A coupling), EC 6.2.1.3
   ATP [cytosol] + CoA [cytosol] + H+ [extracellular space] + Hexadecanoate (n-C16:0) [extracellular space] -> AMP [cytosol] + H+ [cytosol] + Palmitoyl-CoA (n-C16:0CoA) [cytosol] + Diphosphate [cytosol]
   Genes: (Cgl0400 and Cgl2296) or 0341

6. fatty-acid-CoA ligase (hexadecenoate transport via vectoral Co-A coupling), EC 6.2.1.3
   ATP [cytosol] + CoA [cytosol] + H+ [extracellular space] + Hexadecenoate (n-C16:1) [extracellular space] -> AMP [cytosol] + H+ [cytosol] + Hexadecenoyl-CoA (n-C16:1CoA) [cytosol] + Diphosphate [cytosol]
   Genes: (Cgl0400 and Cgl2296) or 0341

7. fatty-acid-CoA ligase (octadecanoate transport via vectoral Co-A coupling), EC 6.2.1.3
   ATP [cytosol] + CoA [cytosol] + H+ [extracellular space] + octadecanoate (n-C18:0) [extracellular space] -> AMP [cytosol] + H+ [cytosol] + Diphosphate [cytosol] + Stearoyl-CoA (n-C18:0CoA) [cytosol]
   Genes: (Cgl0400 and Cgl2296) or 0341

8. fatty-acid-CoA ligase (octadecenoate transport via vectoral Co-A coupling), EC 6.2.1.3
   ATP [cytosol] + CoA [cytosol] + H+ [extracellular space] + octadecenoate (n-C18:1) [extracellular space] -> AMP [cytosol] + H+ [cytosol] + Octadecenoyl-CoA (n-C18:1CoA) [cytosol] + Diphosphate [cytosol]
   Genes: (Cgl0400 and Cgl2296) or 0341

9. fatty-acid-CoA ligase (hexanoate transport via vectoral Co-A coupling), EC 6.2.1.3
   ATP [cytosol] + CoA [cytosol] + H+ [extracellular space] + Hexanoate (n-C6:0) [extracellular space] -> AMP [cytosol] + H+ [cytosol] + Hexanoyl-CoA (n-C6:0CoA) [cytosol] + Diphosphate [cytosol]
   Genes: (Cgl0400 and Cgl2296) or 0341

10. fatty-acid-CoA ligase (octanoate transport via vectoral Co-A coupling), EC 6.2.1.3
   ATP [cytosol] + CoA [cytosol] + H+ [extracellular space] + octanoate (n-C8:0) [extracellular space] -> AMP [cytosol] + H+ [cytosol] + Octanoyl-CoA (n-C8:0CoA) [cytosol] + Diphosphate [cytosol]
   Genes: (Cgl0400 and Cgl2296) or 0341

11. glutamine-fructose-6-phosphate transaminase, EC 2.6.1.16
   D-Fructose 6-phosphate + L-Glutamine -> D-Glucosamine 6-phosphate + L-Glutamate  (cytosol)
   Genes: Cgl2271

12. phosphoglucosamine mutase (reversible), EC 5.4.2.10
   D-Glucosamine 6-phosphate -> D-Glucosamine 1-phosphate  (cytosol)
   Genes: Cgl0583

13. glucosamine-1-phosphate N-acetyltransferase, EC 2.3.1.157
   Acetyl-CoA + D-Glucosamine 1-phosphate -> N-Acetyl-D-glucosamine 1-phosphate + CoA + H+  (cytosol)
   Genes: Cgl0943

14. UDP-N-acetylglucosamine diphosphorylase, EC 2.3.1.157
   N-Acetyl-D-glucosamine 1-phosphate + H+ + UTP -> Diphosphate + UDP-N-acetyl-D-glucosamine  (cytosol)
   Genes: Cgl0943

15. UDP-N-acetylglucosamine 1-carboxyvinyltransferase, EC 2.5.1.7
   Phosphoenolpyruvate + UDP-N-acetyl-D-glucosamine -> Phosphate + UDP-N-acetyl-3-O-(1-carboxyvinyl)-D-glucosamine  (cytosol)
   Genes: Cgl0352 or Cgl2558

16. UDP-N-acetylglucosamine-N-acetylmuramyl-(pentapeptide)pyrophosphoryl-undecaprenol N-acetylglucosamine transferase, EC 2.4.1.227
   UDP-N-acetyl-D-glucosamine + Undecaprenyl-diphospho-N-acetylmuramoyl-L-alanyl-D-glutamyl-meso-2,6-diaminopimeloyl-D-alanyl-D-alanine -> H+ + Undecaprenyl-diphospho-N-acetylmuramoyl-(N-acetylglucosamine)-L-ala-D-glu-meso-2,6-diaminopimeloyl-D-ala-D-ala + UDP  (cytosol)
   Genes: Cgl2158

17. phosphoglucosamine mutase, EC 5.4.2.10
   D-Glucosamine 1-phosphate -> D-Glucosamine 6-phosphate  (cytosol)
   Genes: Cgl0583

18. glutamate racemase (reversible), EC 5.1.1.3
   L-Glutamate -> D-Glutamate  (cytosol)
   Genes: Cgl2509

19. glutamate racemase, EC 5.1.1.3
   D-Glutamate -> L-Glutamate  (cytosol)
   Genes: Cgl2509

20. UDP-N-acetylmuramoyl-L-alanyl-D-glutamate synthetase, EC 6.3.2.9
   ATP + D-Glutamate + UDP-N-acetylmuramoyl-L-alanine -> ADP + H+ + Phosphate + UDP-N-acetylmuramoyl-L-alanyl-D-glutamate  (cytosol)
   Genes: Cgl2160

21. UDP-N-acetylmuramoyl-L-alanyl-D-glutamyl-meso-2,6-diaminopimelate synthetase, EC 6.3.2.13
   meso-2,6-Diaminoheptanedioate + ATP + UDP-N-acetylmuramoyl-L-alanyl-D-glutamate -> ADP + H+ + Phosphate + UDP-N-acetylmuramoyl-L-alanyl-D-gamma-glutamyl-meso-2,6-diaminopimelate  (cytosol)
   Genes: Cgl2163

22. UDP-N-acetylmuramoyl-L-alanyl-D-glutamyl-meso-2,6-diaminopimeloyl-D-alanyl-D-alanine synthetase, EC 6.3.2.10
   D-Alanyl-D-alanine + ATP + UDP-N-acetylmuramoyl-L-alanyl-D-gamma-glutamyl-meso-2,6-diaminopimelate -> ADP + H+ + Phosphate + UDP-N-acetylmuramoyl-L-alanyl-D-glutamyl-meso-2,6-diaminopimeloyl-D-alanyl-D-alanine  (cytosol)
   Genes: Cgl2162

23. phospho-N-acetylmuramoyl-pentapeptide-transferase (meso-2,6-diaminopimelate), EC 2.7.8.13
   Undecaprenyl phosphate + UDP-N-acetylmuramoyl-L-alanyl-D-glutamyl-meso-2,6-diaminopimeloyl-D-alanyl-D-alanine -> Undecaprenyl-diphospho-N-acetylmuramoyl-L-alanyl-D-glutamyl-meso-2,6-diaminopimeloyl-D-alanyl-D-alanine + UMP  (cytosol)
   Genes: Cgl2161

24. phospho-N-acetylmuramoyl-pentapeptide-transferase (meso-2,6-diaminopimelate) (reversible), EC 2.7.8.13
   Undecaprenyl-diphospho-N-acetylmuramoyl-L-alanyl-D-glutamyl-meso-2,6-diaminopimeloyl-D-alanyl-D-alanine + UMP -> Undecaprenyl phosphate + UDP-N-acetylmuramoyl-L-alanyl-D-glutamyl-meso-2,6-diaminopimeloyl-D-alanyl-D-alanine  (cytosol)
   Genes: Cgl2161

25. myo-inositol 1-phosphatase, EC 3.1.3.25
   H2O + 1D-myo-Inositol 1-phosphate -> myo-Inositol + Phosphate  (cytosol)
   Genes: Cgl1909 or Cgl2095

26. UDP-N-acetylmuramoyl-L-alanine synthetase, EC 6.3.2.8
   L-Alanine + ATP + UDP-N-acetylmuramate -> ADP + H+ + Phosphate + UDP-N-acetylmuramoyl-L-alanine  (cytosol)
   Genes: Cgl2157

27. undecaprenyl-diphosphatase, EC 3.6.1.27
   H2O + Undecaprenyl diphosphate -> H+ + Phosphate + Undecaprenyl phosphate  (cytosol)
   Genes: Cgl1515

28. UDPgalactopyranose mutase, EC 5.4.99.9
   UDPgalactose -> UDP-D-galacto-1,4-furanose  (cytosol)
   Genes: Cgl2888

29. 3-hydroxyacyl-[acyl-carrier-protein] dehydratase (n-C10:0), EC 2.3.1.85
   (R)-3-Hydroxydecanoyl-[acyl-carrier protein] -> H2O + trans-Dec-2-enoyl-[acyl-carrier protein]  (cytosol)
   Genes: Cgl0289

30. enoyl-[acyl-carrier-protein] reductase (NADH) (n-C10:0), EC 1.3.1.9
   H+ + NADH + trans-Dec-2-enoyl-[acyl-carrier protein] -> Decanoyl-ACP (n-C10:0ACP) + NAD+  (cytosol)
   Genes: Cgl0719

31. 3-oxoacyl-[acyl-carrier-protein] synthase (n-C12:0), EC 2.3.1.41
   Decanoyl-ACP (n-C10:0ACP) + H+ + Malonyl-[acyl-carrier protein] -> 3-Oxododecanoyl-[acyl-carrier protein] + acyl carrier protein + CO2  (cytosol)
   Genes: Cgl2491 or Cgl2683 or Cgl2872

32. 3-oxoacyl-[acyl-carrier-protein] reductase (n-C12:0), EC 1.1.1.100
   3-Oxododecanoyl-[acyl-carrier protein] + H+ + NADPH -> (R)-3-Hydroxydodecanoyl-[acyl-carrier protein] + NADP+  (cytosol)
   Genes: Cgl0286 and Cgl0744

33. 3-hydroxyacyl-[acyl-carrier-protein] dehydratase (n-C12:0), EC 2.3.1.85
   (R)-3-Hydroxydodecanoyl-[acyl-carrier protein] -> H2O + trans-Dodec-2-enoyl-[acyl-carrier protein]  (cytosol)
   Genes: Cgl0289

34. enoyl-[acyl-carrier-protein] reductase (NADH) (n-C12:0), EC 1.3.1.9
   H+ + NADH + trans-Dodec-2-enoyl-[acyl-carrier protein] -> Dodecanoyl-ACP (n-C12:0ACP) + NAD+  (cytosol)
   Genes: Cgl0719

35. 3-oxoacyl-[acyl-carrier-protein] synthase (n-C14:0), EC 2.3.1.41
   Dodecanoyl-ACP (n-C12:0ACP) + H+ + Malonyl-[acyl-carrier protein] -> 3-Oxotetradecanoyl-[acyl-carrier protein] + acyl carrier protein + CO2  (cytosol)
   Genes: Cgl2491 or Cgl2683 or Cgl2872

36. 3-oxoacyl-[acyl-carrier-protein] reductase (n-C14:0), EC 1.1.1.100
   3-Oxotetradecanoyl-[acyl-carrier protein] + H+ + NADPH -> (R)-3-Hydroxytetradecanoyl-[acyl-carrier protein] + NADP+  (cytosol)
   Genes: Cgl0286 and Cgl0744

37. 3-hydroxyacyl-[acyl-carrier-protein] dehydratase (n-C14:0), EC 2.3.1.85
   (R)-3-Hydroxytetradecanoyl-[acyl-carrier protein] -> H2O + trans-Tetradec-2-enoyl-[acyl-carrier protein]  (cytosol)
   Genes: Cgl0289

38. enoyl-[acyl-carrier-protein] reductase (NADH) (n-C14:0), EC 1.3.1.9
   H+ + NADH + trans-Tetradec-2-enoyl-[acyl-carrier protein] -> Myristoyl-ACP (n-C14:0ACP) + NAD+  (cytosol)
   Genes: Cgl0719

39. 3-oxoacyl-[acyl-carrier-protein] synthase (n-C16:0), EC 2.3.1.86
   H+ + Malonyl-[acyl-carrier protein] + Myristoyl-ACP (n-C14:0ACP) -> 3-Oxohexadecanoyl-[acyl-carrier protein] + acyl carrier protein + CO2  (cytosol)
   Genes: Cgl2491 or Cgl2683 or Cgl2872

40. 3-oxoacyl-[acyl-carrier-protein] reductase (n-C16:0), EC 1.1.1.100
   3-Oxohexadecanoyl-[acyl-carrier protein] + H+ + NADPH -> R-3-hydroxypalmitoyl-[acyl-carrier protein] + NADP+  (cytosol)
   Genes: Cgl0286 and Cgl0744

41. 3-hydroxyacyl-[acyl-carrier-protein] dehydratase (n-C16:0), EC 2.3.1.85
   R-3-hydroxypalmitoyl-[acyl-carrier protein] -> H2O + trans-Hexadec-2-enoyl-[acyl-carrier protein]  (cytosol)
   Genes: Cgl0289

42. enoyl-[acyl-carrier-protein] reductase (NADH) (n-C16:0), EC 1.3.1.9
   H+ + NADH + trans-Hexadec-2-enoyl-[acyl-carrier protein] -> NAD+ + Palmitoyl-ACP (n-C16:0ACP)  (cytosol)
   Genes: Cgl0719

43. 3-oxoacyl-[acyl-carrier-protein] synthase (n-C18:0), EC 2.3.1.41
   H+ + Malonyl-[acyl-carrier protein] + Palmitoyl-ACP (n-C16:0ACP) -> 3-Oxooctadecanoyl-[acyl-carrier protein] + acyl carrier protein + CO2  (cytosol)
   Genes: Cgl2491 or Cgl2683 or Cgl2872

44. 3-oxoacyl-[acyl-carrier-protein] reductase (n-C18:0), EC 1.1.1.100
   3-Oxooctadecanoyl-[acyl-carrier protein] + H+ + NADPH -> (R)-3-Hydroxyoctadecanoyl-[acyl-carrier protein] + NADP+  (cytosol)
   Genes: Cgl0286 and Cgl0744

45. 3-hydroxyacyl-[acyl-carrier-protein] dehydratase (n-C18:0), EC 2.3.1.85
   (R)-3-Hydroxyoctadecanoyl-[acyl-carrier protein] -> H2O + trans-octadec-2-enoyl-[acyl-carrier protein]  (cytosol)
   Genes: Cgl0289

46. enoyl-[acyl-carrier-protein] reductase (NADH) (n-C18:0), EC 1.3.1.9
   H+ + NADH + trans-octadec-2-enoyl-[acyl-carrier protein] -> NAD+ + Octadecanoyl-ACP (n-C18:0ACP)  (cytosol)
   Genes: Cgl0719

47. enoyl-[acyl-carrier-protein] reductase (NADPH) (n-C18:0), EC 1.3.1.10
   H+ + NADPH + trans-octadec-2-enoyl-[acyl-carrier protein] -> NADP+ + Octadecanoyl-ACP (n-C18:0ACP)  (cytosol)
   Genes: Cgl0719

48. 3-oxoacyl-[acyl-carrier-protein] reductase (n-C18:0) (reversible), EC 1.1.1.100
   (R)-3-Hydroxyoctadecanoyl-[acyl-carrier protein] + NADP+ -> 3-Oxooctadecanoyl-[acyl-carrier protein] + H+ + NADPH  (cytosol)
   Genes: Cgl0286 and Cgl0744

49. acyl-[acyl-carrier-protein] synthetase (n-C14:0), EC 6.2.1.20
   acyl carrier protein + ATP + tetradecanoate (n-C14:0) -> AMP + Myristoyl-ACP (n-C14:0ACP) + Diphosphate  (cytosol)
   Genes: Cgl2491 or Cgl2683 or Cgl2872

50. fatty-acyl-ACP hydrolase, EC 3.1.2.14
   H2O + Myristoyl-ACP (n-C14:0ACP) -> acyl carrier protein + H+ + tetradecanoate (n-C14:0)  (cytosol)
   Genes: Cgl2254 or Cgl0297

51. acyl-[acyl-carrier-protein] synthetase  (n-C14:1), EC 6.2.1.20
   acyl carrier protein + ATP + tetradecenoate (n-C14:1) -> AMP + Diphosphate + cis-tetradec-7-enoyl-[acyl-carrier protein] (n-C14:1)  (cytosol)
   Genes: Cgl2491 or Cgl2683 or Cgl2872

52. 3-oxoacyl-[acyl-carrier-protein] synthase (n-C16:1), EC 2.3.1.41
   H+ + Malonyl-[acyl-carrier protein] + cis-tetradec-7-enoyl-[acyl-carrier protein] (n-C14:1) -> 3-oxo-cis-palm-9-eoyl-[acyl-carrier protein] + acyl carrier protein + CO2  (cytosol)
   Genes: Cgl2491 or Cgl2683 or Cgl2872

53. 3-oxoacyl-[acyl-carrier-protein] reductase (n-C16:1), EC 1.1.1.100
   3-oxo-cis-palm-9-eoyl-[acyl-carrier protein] + H+ + NADPH -> (R)-3-hydroxy-cis-palm-9-eoyl-[acyl-carrier protein] + NADP+  (cytosol)
   Genes: Cgl0286 and Cgl0744

54. 3-hydroxyacyl-[acyl-carrier-protein] dehydratase (n-C16:1), EC 2.3.1.85
   (R)-3-hydroxy-cis-palm-9-eoyl-[acyl-carrier protein] -> H2O + trans-3-cis-9-palmitoleoyl-[acyl-carrier protein]  (cytosol)
   Genes: Cgl0289

55. enoyl-[acyl-carrier-protein] reductase (NADH) (n-C16:1), EC 1.3.1.9
   H+ + NADH + trans-3-cis-9-palmitoleoyl-[acyl-carrier protein] -> cis-hexadec-9-enoyl-[acyl-carrier protein] (n-C16:1) + NAD+  (cytosol)
   Genes: Cgl0719

56. 3-oxoacyl-[acyl-carrier-protein] synthase (n-C18:1), EC 2.3.1.179
   H+ + cis-hexadec-9-enoyl-[acyl-carrier protein] (n-C16:1) + Malonyl-[acyl-carrier protein] -> 3-oxo-cis-vacc-11-enoyl-[acyl-carrier protein] + acyl carrier protein + CO2  (cytosol)
   Genes: Cgl2491 or Cgl2683 or Cgl2872

57. 3-oxoacyl-[acyl-carrier-protein] reductase (n-C18:1), EC 1.1.1.100
   3-oxo-cis-vacc-11-enoyl-[acyl-carrier protein] + H+ + NADPH -> (R)-3-hydroxy-cis-vacc-11-enoyl-[acyl-carrier protein] + NADP+  (cytosol)
   Genes: Cgl0286 and Cgl0744

58. 3-hydroxyacyl-[acyl-carrier-protein] dehydratase (n-C18:1), EC 2.3.1.85
   (R)-3-hydroxy-cis-vacc-11-enoyl-[acyl-carrier protein] -> H2O + trans-3-cis-11-vacceoyl-[acyl-carrier protein]  (cytosol)
   Genes: Cgl0289

59. enoyl-[acyl-carrier-protein] reductase (NADH) (n-C18:1), EC 1.3.1.9
   H+ + NADH + trans-3-cis-11-vacceoyl-[acyl-carrier protein] -> NAD+ + cis-octadec-11-enoyl-[acyl-carrier protein] (n-C18:1)  (cytosol)
   Genes: Cgl0719

60. enoyl-[acyl-carrier-protein] reductase (NADPH) (n-C18:1), EC 1.3.1.10
   H+ + NADPH + trans-3-cis-11-vacceoyl-[acyl-carrier protein] -> NADP+ + cis-octadec-11-enoyl-[acyl-carrier protein] (n-C18:1)  (cytosol)
   Genes: Cgl0719

61. acyl-[acyl-carrier-protein] synthetase  (n-C16:0), EC 6.2.1.20
   acyl carrier protein + ATP + Hexadecanoate (n-C16:0) -> AMP + Palmitoyl-ACP (n-C16:0ACP) + Diphosphate  (cytosol)
   Genes: Cgl2491 or Cgl2683 or Cgl2872

62. fatty-acyl-ACP hydrolase, EC 3.1.2.14
   H2O + Palmitoyl-ACP (n-C16:0ACP) -> acyl carrier protein + H+ + Hexadecanoate (n-C16:0)  (cytosol)
   Genes: Cgl2254 or Cgl0297

63. acyl-[acyl-carrier-protein] synthetase  (n-C16:1)
   acyl carrier protein + ATP + Hexadecenoate (n-C16:1) -> AMP + cis-hexadec-9-enoyl-[acyl-carrier protein] (n-C16:1) + Diphosphate  (cytosol)
   Genes: Cgl2491 or Cgl2683 or Cgl2872

64. fatty-acyl-ACP hydrolase, EC 3.1.2.14
   H2O + cis-hexadec-9-enoyl-[acyl-carrier protein] (n-C16:1) -> acyl carrier protein + H+ + Hexadecenoate (n-C16:1)  (cytosol)
   Genes: Cgl2254 or Cgl0297

65. acyl-[acyl-carrier-protein] synthetase  (n-C18:1)
   acyl carrier protein + ATP + octadecenoate (n-C18:1) -> AMP + cis-octadec-11-enoyl-[acyl-carrier protein] (n-C18:1) + Diphosphate  (cytosol)
   Genes: Cgl2491 or Cgl2683 or Cgl2872

66. acyl-[acyl-carrier-protein] synthetase  (n-C18:0), EC 6.2.1.20
   acyl carrier protein + ATP + octadecanoate (n-C18:0) -> AMP + Octadecanoyl-ACP (n-C18:0ACP) + Diphosphate  (cytosol)
   Genes: Cgl2491 or Cgl2683 or Cgl2872

67. acyl-[acyl-carrier-protein] synthetase  (n-C12:0), EC 6.2.1.
   acyl carrier protein + ATP + Dodecanoate (n-C12:0) -> AMP + Dodecanoyl-ACP (n-C12:0ACP) + Diphosphate  (cytosol)
   Genes: Cgl2491 or Cgl2683 or Cgl2872

68. fatty-acyl-ACP hydrolase, EC 3.1.2.14
   Dodecanoyl-ACP (n-C12:0ACP) + H2O -> acyl carrier protein + Dodecanoate (n-C12:0) + H+  (cytosol)
   Genes: Cgl2254 or Cgl0297

69. acyl-[acyl-carrier-protein] synthetase  (n-C10:0), EC 6.2.1.20
   acyl carrier protein + ATP + Decanoate (n-C10:0) -> AMP + Decanoyl-ACP (n-C10:0ACP) + Diphosphate  (cytosol)
   Genes: Cgl2491 or Cgl2683 or Cgl2872

70. fatty-acyl-ACP hydrolase, EC 3.1.2.14
   Decanoyl-ACP (n-C10:0ACP) + H2O -> acyl carrier protein + Decanoate (n-C10:0) + H+  (cytosol)
   Genes: Cgl2254 or Cgl0297

71. acyl-[acyl-carrier-protein] synthetase  (n-C8:0), EC 6.2.1.20
   acyl carrier protein + ATP + octanoate (n-C8:0) -> AMP + Octanoyl-ACP (n-C8:0ACP) + Diphosphate  (cytosol)
   Genes: Cgl2491 or Cgl2683 or Cgl2872

72. 3-oxoacyl-[acyl-carrier-protein] synthase (n-C10:0), EC 2.3.1.41
   H+ + Malonyl-[acyl-carrier protein] + Octanoyl-ACP (n-C8:0ACP) -> 3-Oxodecanoyl-[acyl-carrier protein] + acyl carrier protein + CO2  (cytosol)
   Genes: Cgl2491 or Cgl2683 or Cgl2872

73. 3-oxoacyl-[acyl-carrier-protein] reductase (n-C10:0), EC 1.1.1.100
   3-Oxodecanoyl-[acyl-carrier protein] + H+ + NADPH -> (R)-3-Hydroxydecanoyl-[acyl-carrier protein] + NADP+  (cytosol)
   Genes: Cgl0286 and Cgl0744

74. 3-oxoacyl-[acyl-carrier-protein] reductase (n-C10:0) (reversible), EC 1.1.1.100
   (R)-3-Hydroxydecanoyl-[acyl-carrier protein] + NADP+ -> 3-Oxodecanoyl-[acyl-carrier protein] + H+ + NADPH  (cytosol)
   Genes: Cgl0286 and Cgl0744

75. fatty-acyl-ACP hydrolase, EC 3.1.2.14
   H2O + Octanoyl-ACP (n-C8:0ACP) -> acyl carrier protein + H+ + octanoate (n-C8:0)  (cytosol)
   Genes: Cgl2254 or Cgl0297

76. enoyl-[acyl-carrier-protein] reductase (NADPH) (n-C16:1), EC 1.3.1.10
   H+ + NADPH + trans-3-cis-9-palmitoleoyl-[acyl-carrier protein] -> cis-hexadec-9-enoyl-[acyl-carrier protein] (n-C16:1) + NADP+  (cytosol)
   Genes: Cgl0719

77. fatty-acyl-ACP hydrolase, EC 3.1.2.14
   H2O + cis-tetradec-7-enoyl-[acyl-carrier protein] (n-C14:1) -> acyl carrier protein + H+ + tetradecenoate (n-C14:1)  (cytosol)
   Genes: Cgl2254 or Cgl0297

78. enoyl-[acyl-carrier-protein] reductase (NADPH) (n-C16:0), EC 1.3.1.10
   H+ + NADPH + trans-Hexadec-2-enoyl-[acyl-carrier protein] -> NADP+ + Palmitoyl-ACP (n-C16:0ACP)  (cytosol)
   Genes: Cgl0719

79. 3-oxoacyl-[acyl-carrier-protein] reductase (n-C16:0) (reversible), EC 1.1.1.100
   R-3-hydroxypalmitoyl-[acyl-carrier protein] + NADP+ -> 3-Oxohexadecanoyl-[acyl-carrier protein] + H+ + NADPH  (cytosol)
   Genes: Cgl0286 and Cgl0744

80. enoyl-[acyl-carrier-protein] reductase (NADPH) (n-C14:0), EC 1.3.1.10
   H+ + NADPH + trans-Tetradec-2-enoyl-[acyl-carrier protein] -> Myristoyl-ACP (n-C14:0ACP) + NADP+  (cytosol)
   Genes: Cgl0719

81. 3-oxoacyl-[acyl-carrier-protein] reductase (n-C14:0) (reversible), EC 1.1.1.100
   (R)-3-Hydroxytetradecanoyl-[acyl-carrier protein] + NADP+ -> 3-Oxotetradecanoyl-[acyl-carrier protein] + H+ + NADPH  (cytosol)
   Genes: Cgl0286 and Cgl0744

82. enoyl-[acyl-carrier-protein] reductase (NADPH) (n-C12:0), EC 1.3.1.10
   H+ + NADPH + trans-Dodec-2-enoyl-[acyl-carrier protein] -> Dodecanoyl-ACP (n-C12:0ACP) + NADP+  (cytosol)
   Genes: Cgl0719

83. 3-oxoacyl-[acyl-carrier-protein] reductase (n-C12:0) (reversible), EC 1.1.1.100
   (R)-3-Hydroxydodecanoyl-[acyl-carrier protein] + NADP+ -> 3-Oxododecanoyl-[acyl-carrier protein] + H+ + NADPH  (cytosol)
   Genes: Cgl0286 and Cgl0744

84. enoyl-[acyl-carrier-protein] reductase (NADPH) (n-C10:0), EC 1.3.1.10
   H+ + NADPH + trans-Dec-2-enoyl-[acyl-carrier protein] -> Decanoyl-ACP (n-C10:0ACP) + NADP+  (cytosol)
   Genes: Cgl0719

85. trans-2-decenoyl-ACP isomerase
   trans-Dec-2-enoyl-[acyl-carrier protein] -> cis-dec-3-enoyl-[acyl-carrier protein] (n-C10:1)  (cytosol)

86. 3-oxoacyl-[acyl-carrier-protein] synthase (n-C12:1), EC 2.3.1.41
   cis-dec-3-enoyl-[acyl-carrier protein] (n-C10:1) + H+ + Malonyl-[acyl-carrier protein] -> 3-oxo-cis-dodec-5-enoyl-[acyl-carrier protein] + acyl carrier protein + CO2  (cytosol)
   Genes: Cgl2491 or Cgl2683 or Cgl2872

87. 3-oxoacyl-[acyl-carrier-protein] reductase (n-C12:1), EC 1.1.1.100
   3-oxo-cis-dodec-5-enoyl-[acyl-carrier protein] + H+ + NADPH -> (R)-3-hydroxy-cis-dodec-5-enoyl-[acyl-carrier protein] + NADP+  (cytosol)
   Genes: Cgl0286 and Cgl0744

88. 3-hydroxyacyl-[acyl-carrier-protein] dehydratase (n-C12:1), EC 2.3.1.85
   (R)-3-hydroxy-cis-dodec-5-enoyl-[acyl-carrier protein] -> H2O + trans-3-cis-5-dodecenoyl-[acyl-carrier protein]  (cytosol)
   Genes: Cgl0289

89. enoyl-[acyl-carrier-protein] reductase (NADH) (n-C12:1), EC 1.3.1.9
   H+ + NADH + trans-3-cis-5-dodecenoyl-[acyl-carrier protein] -> cis-dodec-5-enoyl-[acyl-carrier protein] (n-C12:1) + NAD+  (cytosol)
   Genes: Cgl0719

90. 3-oxoacyl-[acyl-carrier-protein] synthase (n-C14:1), EC 2.3.1.41
   cis-dodec-5-enoyl-[acyl-carrier protein] (n-C12:1) + H+ + Malonyl-[acyl-carrier protein] -> 3-oxo-cis-myristol-7-eoyl-[acyl-carrier protein] + acyl carrier protein + CO2  (cytosol)
   Genes: Cgl2491 or Cgl2683 or Cgl2872

91. 3-oxoacyl-[acyl-carrier-protein] reductase (n-C14:1), EC 1.1.1.100
   3-oxo-cis-myristol-7-eoyl-[acyl-carrier protein] + H+ + NADPH -> (R)-3-hydroxy-cis-myristol-7-eoyl-[acyl-carrier protein] + NADP+  (cytosol)
   Genes: Cgl0286 and Cgl0744

92. 3-hydroxyacyl-[acyl-carrier-protein] dehydratase (n-C14:1), EC 2.3.1.85
   (R)-3-hydroxy-cis-myristol-7-eoyl-[acyl-carrier protein] -> H2O + trans-3-cis-7-myristoleoyl-[acyl-carrier protein]  (cytosol)
   Genes: Cgl0289

93. enoyl-[acyl-carrier-protein] reductase (NADH) (n-C14:1), EC 1.3.1.9
   H+ + NADH + trans-3-cis-7-myristoleoyl-[acyl-carrier protein] -> NAD+ + cis-tetradec-7-enoyl-[acyl-carrier protein] (n-C14:1)  (cytosol)
   Genes: Cgl0719

94. enoyl-[acyl-carrier-protein] reductase (NADPH) (n-C14:1), EC 1.3.1.10
   H+ + NADPH + trans-3-cis-7-myristoleoyl-[acyl-carrier protein] -> NADP+ + cis-tetradec-7-enoyl-[acyl-carrier protein] (n-C14:1)  (cytosol)
   Genes: Cgl0719

95. enoyl-[acyl-carrier-protein] reductase (NADPH) (n-C12:1), EC 1.3.1.10
   H+ + NADPH + trans-3-cis-5-dodecenoyl-[acyl-carrier protein] -> cis-dodec-5-enoyl-[acyl-carrier protein] (n-C12:1) + NADP+  (cytosol)
   Genes: Cgl0719

96. trans-2-decenoyl-ACP isomerase (reversible)
   cis-dec-3-enoyl-[acyl-carrier protein] (n-C10:1) -> trans-Dec-2-enoyl-[acyl-carrier protein]  (cytosol)

97. 3-hydroxyacyl-[acyl-carrier-protein] dehydratase (n-C4:0), EC 4.2.1.58
   (3R)-3-Hydroxyacyl-[acyl-carrier protein] -> But-2-enoyl-[acyl-carrier protein] + H2O  (cytosol)
   Genes: Cgl0289

98. enoyl-[acyl-carrier-protein] reductase (NADH) (n-C4:0), EC 1.3.1.9
   But-2-enoyl-[acyl-carrier protein] + H+ + NADH -> Butyryl-ACP (n-C4:0ACP) + NAD+  (cytosol)
   Genes: Cgl0719

99. 3-oxoacyl-[acyl-carrier-protein] synthase (n-C6:0), EC 2.3.1.41
   Butyryl-ACP (n-C4:0ACP) + H+ + Malonyl-[acyl-carrier protein] -> 3-Oxohexanoyl-[acyl-carrier protein] + acyl carrier protein + CO2  (cytosol)
   Genes: Cgl2491 or Cgl2683 or Cgl2872

100. 3-oxoacyl-[acyl-carrier-protein] reductase (n-C6:0), EC 1.1.1.100
   3-Oxohexanoyl-[acyl-carrier protein] + H+ + NADPH -> (R)-3-Hydroxyhexanoyl-[acyl-carrier protein] + NADP+  (cytosol)
   Genes: Cgl0286 and Cgl0744

101. 3-hydroxyacyl-[acyl-carrier-protein] dehydratase (n-C6:0), EC 2.3.1.85
   (R)-3-Hydroxyhexanoyl-[acyl-carrier protein] -> H2O + trans-Hex-2-enoyl-[acyl-carrier protein]  (cytosol)
   Genes: Cgl0289

102. enoyl-[acyl-carrier-protein] reductase (NADH) (n-C6:0), EC 1.3.1.9
   H+ + NADH + trans-Hex-2-enoyl-[acyl-carrier protein] -> Hexanoyl-ACP (n-C6:0ACP) + NAD+  (cytosol)
   Genes: Cgl0719

103. 3-oxoacyl-[acyl-carrier-protein] synthase (n-C8:0), EC 2.3.1.86
   H+ + Hexanoyl-ACP (n-C6:0ACP) + Malonyl-[acyl-carrier protein] -> 3-Oxooctanoyl-[acyl-carrier protein] + acyl carrier protein + CO2  (cytosol)
   Genes: Cgl2491 or Cgl2683 or Cgl2872

104. 3-oxoacyl-[acyl-carrier-protein] reductase (n-C8:0), EC 1.1.1.100
   3-Oxooctanoyl-[acyl-carrier protein] + H+ + NADPH -> (R)-3-Hydroxyoctanoyl-[acyl-carrier protein] + NADP+  (cytosol)
   Genes: Cgl0286 and Cgl0744

105. 3-hydroxyacyl-[acyl-carrier-protein] dehydratase (n-C8:0), EC 2.3.1.85
   (R)-3-Hydroxyoctanoyl-[acyl-carrier protein] -> H2O + trans-Oct-2-enoyl-[acyl-carrier protein]  (cytosol)
   Genes: Cgl0289

106. enoyl-[acyl-carrier-protein] reductase (NADH) (n-C8:0), EC 1.3.1.9
   H+ + NADH + trans-Oct-2-enoyl-[acyl-carrier protein] -> NAD+ + Octanoyl-ACP (n-C8:0ACP)  (cytosol)
   Genes: Cgl0719

107. enoyl-[acyl-carrier-protein] reductase (NADPH) (n-C8:0), EC 1.3.1.10
   H+ + NADPH + trans-Oct-2-enoyl-[acyl-carrier protein] -> NADP+ + Octanoyl-ACP (n-C8:0ACP)  (cytosol)
   Genes: Cgl0719

108. 3-oxoacyl-[acyl-carrier-protein] reductase (n-C8:0) (reversible), EC 1.1.1.100
   (R)-3-Hydroxyoctanoyl-[acyl-carrier protein] + NADP+ -> 3-Oxooctanoyl-[acyl-carrier protein] + H+ + NADPH  (cytosol)
   Genes: Cgl0286 and Cgl0744

109. enoyl-[acyl-carrier-protein] reductase (NADPH) (n-C6:0), EC 1.3.1.10
   H+ + NADPH + trans-Hex-2-enoyl-[acyl-carrier protein] -> Hexanoyl-ACP (n-C6:0ACP) + NADP+  (cytosol)
   Genes: Cgl0719

110. 3-oxoacyl-[acyl-carrier-protein] reductase (n-C6:0) (reversible), EC 1.1.1.100
   (R)-3-Hydroxyhexanoyl-[acyl-carrier protein] + NADP+ -> 3-Oxohexanoyl-[acyl-carrier protein] + H+ + NADPH  (cytosol)
   Genes: Cgl0286 and Cgl0744

111. enoyl-[acyl-carrier-protein] reductase (NADPH) (n-C4:0), EC 1.3.1.10
   But-2-enoyl-[acyl-carrier protein] + H+ + NADPH -> Butyryl-ACP (n-C4:0ACP) + NADP+  (cytosol)
   Genes: Cgl0719

112. 3-oxoacyl-[acyl-carrier-protein] reductase (n-C4:0), EC 1.1.1.100
   Acetoacetyl-ACP + H+ + NADPH -> (3R)-3-Hydroxyacyl-[acyl-carrier protein] + NADP+  (cytosol)
   Genes: Cgl0286 and Cgl0744

113. 3-oxoacyl-[acyl-carrier-protein] reductase (n-C4:0) (reversible), EC 1.1.1.100
   (3R)-3-Hydroxyacyl-[acyl-carrier protein] + NADP+ -> Acetoacetyl-ACP + H+ + NADPH  (cytosol)
   Genes: Cgl0286 and Cgl0744

114. D-alanine-D-alanine ligase (reversible), EC 6.3.2.4
   2 D-Alanine + ATP -> ADP + D-Alanyl-D-alanine + H+ + Phosphate  (cytosol)
   Genes: Cgl1321

115. D-alanine-D-alanine ligase (reversible) (reversible), EC 6.3.2.4
   ADP + D-Alanyl-D-alanine + H+ + Phosphate -> 2 D-Alanine + ATP  (cytosol)
   Genes: Cgl1321

116. glucose-1-phosphate thymidylyltransferase, EC 2.7.7.24
   dTTP + D-Glucose 1-phosphate + H+ -> dTDPglucose + Diphosphate  (cytosol)
   Genes: Cgl0332

117. glucose-1-phosphate thymidylyltransferase (reversible), EC 2.7.7.24
   dTDPglucose + Diphosphate -> dTTP + D-Glucose 1-phosphate + H+  (cytosol)
   Genes: Cgl0332

118. UTP-glucose-1-phosphate uridylyltransferase (irreversible), EC 2.7.7.9
   D-Glucose 1-phosphate + H+ + UTP -> Diphosphate + UDPglucose  (cytosol)
   Genes: Cgl0367 or Cgl0882

119. UTP-glucose-1-phosphate uridylyltransferase (irreversible) (reversible), EC 2.7.7.9
   Diphosphate + UDPglucose -> D-Glucose 1-phosphate + H+ + UTP  (cytosol)
   Genes: Cgl0367 or Cgl0882

120. UDPglucose 6-dehydrogenase, EC 1.1.1.22
   H2O + 2 NAD+ + UDPglucose -> 3 H+ + 2 NADH + UDP-D-glucuronate  (cytosol)
   Genes: Cgl0360 or Cgl2847

121. dTDPglucose 4,6-dehydratase, EC 4.2.1.46
   dTDPglucose -> dTDP-4-dehydro-6-deoxy-D-glucose + H2O  (cytosol)
   Genes: Cgl0323 or Cgl0334 or Cgl0347

Genes: Cgl0289, Cgl0286, Cgl0744, Cgl2491, Cgl2683, Cgl2872, Cgl1321, Cgl0719, Cgl2254, Cgl0297, Cgl0400, Cgl2296, 0341, Cgl0943, Cgl0332, Cgl0367, Cgl0882, Cgl2271, Cgl2509, Cgl1909, Cgl2095, Cgl2161, Cgl0583, Cgl0323, Cgl0334, Cgl0347, Cgl2163, Cgl0352, Cgl2558, Cgl2158, Cgl2160, Cgl2157, Cgl1515, Cgl2888, Cgl0360, Cgl2847, Cgl2162